1048264.3 (emmamglass/PATHGENN): genome-scale metabolic model of Streptococcus pyogenes HKU QMH11M0907901
File 1048264.3.sbml in the GitHub repository emmamglass/PATHGENN.

The model has 773 reactions, 871 metabolites and 578 genes. Metabolites by compartment: cytosol 842, extracellular 29.
The model file names no subsystems; reactions are grouped by the subsystem or pathway that their identifiers have in BiGG, VMH, KEGG or MetaCyc, so a group may be only a fragment of its pathway.

Subsystems (reactions, genes):
- Purine metabolism: 75, 72
- Pyrimidine metabolism: 63, 48
- Exchange and demand reactions: 56, 0
- Reactions with no subsystem: 38, 72
- Fatty acid biosynthesis: 36, 13
- Glycolysis / Gluconeogenesis: 24, 30
- Transport: 24, 0
- Metabolism of xenobiotics by cytochrome P450: 20, 4
- Cysteine and methionine metabolism: 17, 24
- Galactose metabolism: 16, 30
- Pentose phosphate pathway: 15, 22
- Phenylalanine, tyrosine and tryptophan biosynthesis: 14, 18
- Arginine and proline metabolism: 14, 15
- One carbon pool by folate: 14, 11
- Nicotinate and nicotinamide metabolism: 13, 16
- Amino sugar and nucleotide sugar metabolism: 12, 13
- Terpenoid backbone biosynthesis: 12, 12
- Starch and sucrose metabolism: 12, 14
- Folate biosynthesis: 12, 9
- Glycerophospholipid metabolism: 10, 9
- Pyruvate metabolism: 10, 16
- Alanine, aspartate and glutamate metabolism: 10, 13
- Valine, leucine and isoleucine degradation: 10, 3
- Pantothenate and CoA biosynthesis: 9, 7
- Fructose and mannose metabolism: 9, 16
- Phenylalanine metabolism: 9, 12
- Drug metabolism - other enzymes: 9, 10
- Fatty acid elongation: 9, 5
- Glycine, serine and threonine metabolism: 7, 10
- Methane metabolism: 7, 6
- Peptidoglycan biosynthesis: 7, 8
- Ubiquinone and other terpenoid-quinone biosynthesis: 7, 3
- Chloroalkane and chloroalkene degradation: 7, 5
- Streptomycin biosynthesis: 6, 10
- Butanoate metabolism: 6, 6
- Selenocompound metabolism: 5, 14
- Propanoate metabolism: 5, 10
- Glycerolipid metabolism: 5, 8
- Aminobenzoate degradation: 5, 11
- Limonene and pinene degradation: 5, 3
- Porphyrin and chlorophyll metabolism: 5, 9
- Chlorocyclohexane and chlorobenzene degradation: 5, 3
- Pentose and glucuronate interconversions: 5, 7
- Vitamin B6 metabolism: 5, 3
- Histidine metabolism: 5, 6
- Drug metabolism - cytochrome P450: 4, 4
- Glutathione metabolism: 4, 4
- Riboflavin metabolism: 4, 10
- Glyoxylate and dicarboxylate metabolism: 3, 4
- Nitrotoluene degradation: 3, 2
- D-Glutamine and D-glutamate metabolism: 3, 4
- Sulfur metabolism: 3, 4
- Lysine biosynthesis: 3, 9
- Xylene degradation: 3, 3
- Benzoate degradation: 3, 3
- Fatty Acid Degradation: 3, 7
- D-Alanine metabolism: 3, 5
- Thiamine metabolism: 3, 4
- Inositol phosphate metabolism: 3, 2
- Synthesis and degradation of ketone bodies: 3, 3
- Aminoacyl-tRNA biosynthesis: 2, 3
- Biosynthesis of ansamycins: 2, 3
- Carbon fixation in photosynthetic organisms: 2, 3
- Arachidonic acid metabolism: 2, 2
- Styrene degradation: 2, 5
- Tryptophan metabolism: 2, 4
- Nitrogen metabolism: 2, 6
- Ascorbate and aldarate metabolism: 2, 9
- Phenylpropanoid biosynthesis: 2, 3
- Lysine degradation: 2, 5
- Lipoic acid metabolism: 2, 3
- Sphingolipid metabolism: 2, 2
- Cyanoamino acid metabolism: 2, 2
- Naphthalene degradation: 2, 3
- Taurine and hypotaurine metabolism: 2, 3
- Biotin metabolism: 2, 1
- pyruvate fermentation to acetate and lactate I: 1, 4
- superpathway of cytosolic glycolysis (plants), pyruvate dehydrogenase and TCA cycle: 1, 1
- Biosynthesis of vancomycin group antibiotics: 1, 1
- Citrate cycle (TCA cycle): 1, 2
- Glycosphingolipid biosynthesis - ganglio series: 1, 2
- Retinol metabolism: 1, 3
- Biosynthesis of unsaturated fatty acids: 1, 2
- glycerol degradation V: 1, 3
- enterobacterial common antigen biosynthesis: 1, 1
- Steroid hormone biosynthesis: 1, 1
- Caprolactam degradation: 1, 2
- superpathway of seleno-compound metabolism: 1, 1
- N-Glycan biosynthesis: 1, 4
- Tyrosine metabolism: 1, 3
- beta-Alanine metabolism: 1, 1
- unsaturated, even numbered fatty acid beta-oxidation: 1, 1
- molybdenum cofactor biosynthesis: 1, 2
- cyanate degradation: 1, 1
- lactose degradation II: 1, 1
- Valine, leucine and isoleucine biosynthesis: 1, 1
- Lipopolysaccharide biosynthesis: 1, 1
- trehalose degradation I (low osmolarity): 1, 1
- C4 photosynthetic carbon assimilation cycle, NAD-ME type: 1, 0
- iron reduction and absorption: 1, 0

Biomass reaction Biomass Reaction: 0.4 Protein biosynthesis + 0.15 RNA transcription + 0.05 DNA replication + 0.05 Lipid + 0.2 Cell Wall polymer + 0.2 Cofactor Pool + 20 H2O + 20 ATP => Biomass + 20 ADP + 20 Phosphate